One subsystem of KBase model GCF_001702175.1, a genome-scale metabolic model of Secundilactobacillus paracollinoides: 86 reactions and 19 genes.
The model file names no subsystems; reactions are grouped by the subsystem or pathway that their identifiers have in BiGG, VMH, KEGG or MetaCyc, so a group may be only a fragment of its pathway.

- H2O + 1-Acyl-sn-glycero-3-phosphoethanolamine hexadec-9-enoyl <=> H+ + Glycerophosphoethanolamine + hexadecenoate in the cytosol. Lysophospholipase L1 (2-acylglycerophosphoethanolamine, n-C16:1) (periplasm) (EC 3.1.1.5), encoded by (AYR62_RS11330 and AYR62_RS13515) or (AYR62_RS05745 and AYR62_RS15135).
- H2O + 2-Acyl-sn-glycero-3-phosphoethanolamine dodecanoyl <=> H+ + Glycerophosphoethanolamine + ddca in the cytosol. Lysophospholipase L2 (2-acylglycerophosphoethanolamine, n-C12:0) (EC 3.1.1.5), encoded by (AYR62_RS11330 and AYR62_RS13515) or (AYR62_RS05745 and AYR62_RS15135).
- H2O + L-2-Lysophosphatidylethanolamine <=> H+ + Glycerophosphoethanolamine + octadecenoate in the cytosol. Lysophospholipase L1 (2-acylglycerophosphoethanolamine, n-C18:1) (periplasm) (EC 3.1.1.5), encoded by (AYR62_RS11330 and AYR62_RS13515) or (AYR62_RS05745 and AYR62_RS15135).
- H2O + 2-Acyl-sn-glycero-3-phosphoethanolamine (n-C16:0) <=> H+ + Palmitate + Glycerophosphoethanolamine in the cytosol. Lysophospholipase L2 (2-acylglycerophosphoethanolamine, n-C16:0) (EC 3.1.1.5), encoded by (AYR62_RS11330 and AYR62_RS13515) or (AYR62_RS05745 and AYR62_RS15135).
- H2O + 1-hexadecanoyl-sn-glycerol 3-phosphate <=> 2 H+ + Glycerol-3-phosphate + Palmitate in the cytosol. Lysophospholipase L1 (2-acylglycerophosphotidate, n-C16:0) (periplasm) (EC 3.1.1.5), encoded by (AYR62_RS11330 and AYR62_RS13515) or (AYR62_RS05745 and AYR62_RS15135).
- H2O + 2-dodecanoyl-sn-glycerol 3-phosphate <=> 2 H+ + Glycerol-3-phosphate + ddca in the cytosol. Lysophospholipase L2 (2-acylglycerophosphotidate, n-C12:0) (EC 3.1.1.5), encoded by (AYR62_RS11330 and AYR62_RS13515) or (AYR62_RS05745 and AYR62_RS15135).
- H2O + 1-dodecanoyl-sn-glycerol 3-phosphate <=> H+ + Glycerol-3-phosphate + ddca in the cytosol. Lysophospholipase L1 (2-acylglycerophosphotidate, n-C12:0) (periplasm) (EC 3.1.1.5), encoded by (AYR62_RS11330 and AYR62_RS13515) or (AYR62_RS05745 and AYR62_RS15135).
- H2O + 2-octadec-11-enoyl-sn-glycerol 3-phosphate <=> 2 H+ + Glycerol-3-phosphate + octadecenoate in the cytosol. Lysophospholipase L2 (2-acylglycerophosphotidate, n-C18:1) (EC 3.1.1.5), encoded by (AYR62_RS11330 and AYR62_RS13515) or (AYR62_RS05745 and AYR62_RS15135).
- H2O + Glycerophosphoglycerol <=> H+ + Glycerol-3-phosphate + Glycerol in the cytosol. Glycerophosphodiester phosphodiesterase (Glycerophosphoglycerol) (EC 3.1.4.46), encoded by AYR62_RS03185 and AYR62_RS00235 and AYR62_RS03935.
- H2O + 1-octadec-11-enoyl-sn-glycerol 3-phosphate <=> 2 H+ + Glycerol-3-phosphate + octadecenoate in the cytosol. Lysophospholipase L1 (2-acylglycerophosphotidate, n-C18:1) (periplasm) (EC 3.1.1.5), encoded by (AYR62_RS11330 and AYR62_RS13515) or (AYR62_RS05745 and AYR62_RS15135).
- NADP + Glycerol-3-phosphate <=> NADPH + H+ + Glycerone-phosphate in the cytosol. sn-Glycerol-3-phosphate:NADP+ 2-oxidoreductase (EC 1.1.1.94), encoded by AYR62_RS03370. KEGG R00844.
- NAD + Glycerol-3-phosphate <=> NADH + H+ + Glycerone-phosphate in the cytosol. sn-Glycerol-3-phosphate:NAD+ 2-oxidoreductase (EC 1.1.1.8, 1.1.1.94), encoded by AYR62_RS03370. KEGG R00842.
- H+ + Glycerol-3-phosphate + Octadecanoyl-ACP => ACP + 1-octadecanoyl-sn-glycerol 3-phosphate in the cytosol. glycerol-3-phosphate acyltransferase (C18:0) (EC 2.3.1.15), encoded by AYR62_RS06670 and AYR62_RS06185 and AYR62_RS06015.
- H2O + 1-octadecanoyl-sn-glycerol 3-phosphate <=> H+ + Glycerol-3-phosphate + ocdca in the cytosol. Lysophospholipase L1 (2-acylglycerophosphotidate, n-C18:0) (periplasm) (EC 3.1.1.5), encoded by (AYR62_RS11330 and AYR62_RS13515) or (AYR62_RS05745 and AYR62_RS15135).
- Glycerol-3-phosphate + CDP-1,2-dihexadecanoylglycerol <=> CMP + Phosphatidylglycerophosphate dihexadecanoyl in the cytosol. Phosphatidylglycerol synthase (n-C16:0) (EC 2.7.8.5), encoded by AYR62_RS04090.
- Glycerol-3-phosphate + CDP-1,2-dioctadec-11-enoylglycerol <=> CMP + Phosphatidylglycerophosphate dioctadec-11-enoyl in the cytosol. Phosphatidylglycerol synthase (n-C18:1) (EC 2.7.8.5), encoded by AYR62_RS04090.
- H2O + 2-octadecanoyl-sn-glycerol 3-phosphate <=> 2 H+ + Glycerol-3-phosphate + ocdca in the cytosol. Lysophospholipase L2 (2-acylglycerophosphotidate, n-C18:0) (EC 3.1.1.5), encoded by (AYR62_RS11330 and AYR62_RS13515) or (AYR62_RS05745 and AYR62_RS15135).
- H2O + 2-hexadec-9-enoyl-sn-glycerol 3-phosphate <=> 2 H+ + Glycerol-3-phosphate + hexadecenoate in the cytosol. Lysophospholipase L2 (2-acylglycerophosphotidate, n-C16:1) (EC 3.1.1.5), encoded by (AYR62_RS11330 and AYR62_RS13515) or (AYR62_RS05745 and AYR62_RS15135).
- Glycerol-3-phosphate + Dodecanoyl-ACP => ACP + 1-dodecanoyl-sn-glycerol 3-phosphate in the cytosol. glycerol-3-phosphate acyltransferase (C12:0) (EC 2.3.1.15), encoded by AYR62_RS06670 and AYR62_RS06185 and AYR62_RS06015.
- H+ + Dodecanoyl-ACP + 1-dodecanoyl-sn-glycerol 3-phosphate => ACP + 1,2-didodecanoyl-sn-glycerol 3-phosphate in the cytosol. 1-tetradecanoyl-sn-glycerol 3-phosphate O-acyltransferase (n-C12:0) (EC 2.3.1.51), encoded by AYR62_RS06190 and AYR62_RS04905.
- CTP + 1,2-didodecanoyl-sn-glycerol 3-phosphate <=> PPi + H+ + CDP-1,2-didodecanoylglycerol in the cytosol. CDP-diacylglycerol synthetase (n-C12:0) (EC 2.7.7.41), encoded by AYR62_RS04960.
- Glycerol-3-phosphate + CDP-1,2-didodecanoylglycerol <=> CMP + Phosphatidylglycerophosphate didodecanoyl in the cytosol. Phosphatidylglycerol synthase (n-C12:0) (EC 2.7.8.5), encoded by AYR62_RS04090.
- ATP + 1,2-Diacyl-sn-glycerol didodecanoyl <=> ADP + 1,2-didodecanoyl-sn-glycerol 3-phosphate in the cytosol. diacylglycerol kinase (n-C12:0) (EC 2.7.1.107), encoded by AYR62_RS05245.
- Glycerol-3-phosphate + CDP-1,2-dioctadecanoylglycerol <=> CMP + Phosphatidylglycerophosphate dioctadecanoyl in the cytosol. Phosphatidylglycerol synthase (n-C18:0) (EC 2.7.8.5), encoded by AYR62_RS04090.
- H2O + 2-hexadecanoyl-sn-glycerol 3-phosphate <=> 2 H+ + Glycerol-3-phosphate + Palmitate in the cytosol. Lysophospholipase L2 (2-acylglycerophosphotidate, n-C16:0) (EC 3.1.1.5), encoded by (AYR62_RS11330 and AYR62_RS13515) or (AYR62_RS05745 and AYR62_RS15135).
- Glycerol-3-phosphate + Myristoyl-ACP => ACP + 1-tetradecanoyl-sn-glycerol 3-phosphate in the cytosol. glycerol-3-phosphate acyltransferase (C14:0) (EC 2.3.1.15), encoded by AYR62_RS06670 and AYR62_RS06185 and AYR62_RS06015.
- H+ + Myristoyl-ACP + 1-tetradecanoyl-sn-glycerol 3-phosphate => ACP + 1,2-ditetradecanoyl-sn-glycerol 3-phosphate in the cytosol. 1-tetradecanoyl-sn-glycerol 3-phosphate O-acyltransferase (n-C14:0) (EC 2.3.1.51), encoded by AYR62_RS06190 and AYR62_RS04905.
- CTP + 1,2-ditetradecanoyl-sn-glycerol 3-phosphate <=> PPi + H+ + CDP-1,2-ditetradecanoylglycerol in the cytosol. CDP-diacylglycerol synthetase (n-C14:0) (EC 2.7.7.41), encoded by AYR62_RS04960.
- Glycerol-3-phosphate + CDP-1,2-ditetradecanoylglycerol <=> CMP + Phosphatidylglycerophosphate ditetradecanoyl in the cytosol. Phosphatidylglycerol synthase (n-C14:0) (EC 2.7.8.5), encoded by AYR62_RS04090.
- ATP + 1,2-Diacyl-sn-glycerol ditetradecanoyl <=> ADP + 1,2-ditetradecanoyl-sn-glycerol 3-phosphate in the cytosol. diacylglycerol kinase (n-C14:0) (EC 2.7.1.107), encoded by AYR62_RS05245.
- H2O + 1-tetradecanoyl-sn-glycerol 3-phosphate <=> H+ + Glycerol-3-phosphate + Myristic acid in the cytosol. Lysophospholipase L1 (2-acylglycerophosphotidate, n-C14:0) (periplasm) (EC 3.1.1.5), encoded by (AYR62_RS11330 and AYR62_RS13515) or (AYR62_RS05745 and AYR62_RS15135).
- 2 H+ + Glycerol-3-phosphate + Octadecenoyl-ACP => ACP + 1-octadec-11-enoyl-sn-glycerol 3-phosphate in the cytosol. glycerol-3-phosphate acyltransferase (C18:1) (EC 2.3.1.15), encoded by AYR62_RS06670 and AYR62_RS06185 and AYR62_RS06015.
- H+ + Octadecenoyl-ACP + 1-octadec-11-enoyl-sn-glycerol 3-phosphate => ACP + 1,2-dioctadec-11-enoyl-sn-glycerol 3-phosphate in the cytosol. 1-octadec-7-enoyl-sn-glycerol 3-phosphate O-acyltransferase (n-C18:1) (EC 2.3.1.51), encoded by AYR62_RS06190 and AYR62_RS04905.
- ATP + 1,2-Diacyl-sn-glycerol dioctadec-11-enoyl <=> ADP + 1,2-dioctadec-11-enoyl-sn-glycerol 3-phosphate in the cytosol. diacylglycerol kinase (n-C18:1) (EC 2.7.1.107), encoded by AYR62_RS05245.
- CTP + 1,2-dioctadec-11-enoyl-sn-glycerol 3-phosphate <=> PPi + H+ + CDP-1,2-dioctadec-11-enoylglycerol in the cytosol. CDP-diacylglycerol synthetase (n-C18:1) (EC 2.7.7.41), encoded by AYR62_RS04960.
- Glycerol-3-phosphate + CDP-1,2-ditetradec-7-enoylglycerol <=> CMP + Phosphatidylglycerophosphate ditetradec-7-enoyl in the cytosol. Phosphatidylglycerol synthase (n-C14:1) (EC 2.7.8.5), encoded by AYR62_RS04090.
- H2O + Glycerophosphoethanolamine <=> H+ + Glycerol-3-phosphate + Aminoethanol in the cytosol. sn-Glycero-3-phosphoethanolamine glycerophosphohydrolase (EC 3.1.4.2, 3.1.4.46), encoded by AYR62_RS03185 and AYR62_RS00235 and AYR62_RS03935. KEGG R01470.
- CTP + Glycerol-3-phosphate <=> PPi + CDPglycerol in the cytosol. CTP:sn-glycerol-3-phosphate cytidylyltransferase (EC 2.7.7.39), encoded by AYR62_RS07895. KEGG R00856.
- H2O + 2-tetradecanoyl-sn-glycerol 3-phosphate <=> 2 H+ + Glycerol-3-phosphate + Myristic acid in the cytosol. Lysophospholipase L2 (2-acylglycerophosphotidate, n-C14:0) (EC 3.1.1.5), encoded by (AYR62_RS11330 and AYR62_RS13515) or (AYR62_RS05745 and AYR62_RS15135).
- 2 H+ + Glycerol-3-phosphate + Tetradecenoyl-ACP => ACP + 1-tetradec-7-enoyl-sn-glycerol 3-phosphate in the cytosol. glycerol-3-phosphate acyltransferase (C14:1) (EC 2.3.1.15), encoded by AYR62_RS06670 and AYR62_RS06185 and AYR62_RS06015.
- H2O + 1-tetradec-7-enoyl-sn-glycerol 3-phosphate => 2 H+ + Glycerol-3-phosphate + tetradecenoate in the cytosol. Lysophospholipase L1 (2-acylglycerophosphotidate, n-C14:1) (periplasm) (EC 3.1.1.5), encoded by (AYR62_RS11330 and AYR62_RS13515) or (AYR62_RS05745 and AYR62_RS15135).
- 2 H+ + Glycerol-3-phosphate + Hexadecenoyl-ACP => ACP + 1-hexadec-9-enoyl-sn-glycerol 3-phosphate in the cytosol. glycerol-3-phosphate acyltransferase (C16:1) (EC 2.3.1.15), encoded by AYR62_RS06670 and AYR62_RS06185 and AYR62_RS06015.
- H+ + Hexadecenoyl-ACP + 1-hexadec-9-enoyl-sn-glycerol 3-phosphate => ACP + 1,2-dihexadec-9-enoyl-sn-glycerol 3-phosphate in the cytosol. 1-hexadec-7-enoyl-sn-glycerol 3-phosphate O-acyltransferase (n-C16:1) (EC 2.3.1.51), encoded by AYR62_RS06190 and AYR62_RS04905.
- CTP + 1,2-dihexadec-9-enoyl-sn-glycerol 3-phosphate <=> PPi + H+ + CDP-1,2-dihexadec-9-enoylglycerol in the cytosol. CDP-diacylglycerol synthetase (n-C16:1) (EC 2.7.7.41), encoded by AYR62_RS04960.
- Glycerol-3-phosphate + CDP-1,2-dihexadec-9-enoylglycerol <=> CMP + Phosphatidylglycerophosphate dihexadec-9-enoyl in the cytosol. Phosphatidylglycerol synthase (n-C16:1) (EC 2.7.8.5), encoded by AYR62_RS04090.
- ATP + 1,2-Diacyl-sn-glycerol dihexadec-9-enoyl <=> ADP + 1,2-dihexadec-9-enoyl-sn-glycerol 3-phosphate in the cytosol. diacylglycerol kinase (n-C16:1) (EC 2.7.1.107), encoded by AYR62_RS05245.
- H2O + 1-hexadec-9-enoyl-sn-glycerol 3-phosphate <=> 2 H+ + Glycerol-3-phosphate + hexadecenoate in the cytosol. Lysophospholipase L1 (2-acylglycerophosphotidate, n-C16:1) (periplasm) (EC 3.1.1.5), encoded by (AYR62_RS11330 and AYR62_RS13515) or (AYR62_RS05745 and AYR62_RS15135).
- 2 H+ + Glycerol-3-phosphate + Palmitoyl-ACP => ACP + 1-hexadecanoyl-sn-glycerol 3-phosphate in the cytosol. glycerol-3-phosphate acyltransferase (C16:0) (EC 2.3.1.15), encoded by AYR62_RS06670 and AYR62_RS06185 and AYR62_RS06015.
- H+ + Palmitoyl-ACP + 1-hexadecanoyl-sn-glycerol 3-phosphate => ACP + 1,2-dihexadecanoyl-sn-glycerol 3-phosphate in the cytosol. 1-hexadecanoyl-sn-glycerol 3-phosphate O-acyltransferase (n-C16:0) (EC 2.3.1.51), encoded by AYR62_RS06190 and AYR62_RS04905.
- ATP + 1,2-Diacyl-sn-glycerol dihexadecanoyl <=> ADP + 1,2-dihexadecanoyl-sn-glycerol 3-phosphate in the cytosol. diacylglycerol kinase (n-C16:0) (EC 2.7.1.107), encoded by AYR62_RS05245.
- CTP + 1,2-dihexadecanoyl-sn-glycerol 3-phosphate <=> PPi + H+ + CDP-1,2-dihexadecanoylglycerol in the cytosol. CDP-diacylglycerol synthetase (n-C16:0) (EC 2.7.7.41), encoded by AYR62_RS04960.
- H2O + 1-Acyl-sn-glycero-3-phosphoglycerol hexadec-9-enoyl <=> H+ + Glycerophosphoglycerol + hexadecenoate in the cytosol. Lysophospholipase L1 (2-acylglycerophosphoglycerol, n-C16:1) (periplasm) (EC 3.1.1.5), encoded by (AYR62_RS11330 and AYR62_RS13515) or (AYR62_RS05745 and AYR62_RS15135).
- H2O + 2-Acyl-sn-glycero-3-phosphoglycerol dodecanoyl <=> H+ + ddca + Glycerophosphoglycerol in the cytosol. Lysophospholipase L2 (2-acylglycerophosphoglycerol, n-C12:0) (EC 3.1.1.5), encoded by (AYR62_RS11330 and AYR62_RS13515) or (AYR62_RS05745 and AYR62_RS15135).
- H2O + 1-Acyl-sn-glycero-3-phosphoethanolamine dodecanoyl <=> H+ + Glycerophosphoethanolamine + ddca in the cytosol. Lysophospholipase L1 (2-acylglycerophosphoethanolamine, n-C12:0) (periplasm) (EC 3.1.1.5), encoded by (AYR62_RS11330 and AYR62_RS13515) or (AYR62_RS05745 and AYR62_RS15135).
- H2O + 2-Acyl-sn-glycero-3-phosphoethanolamine octadec-11-enoyl <=> H+ + Glycerophosphoethanolamine + octadecenoate in the cytosol. Lysophospholipase L2 (2-acylglycerophosphoethanolamine, n-C18:1) (EC 3.1.1.5), encoded by (AYR62_RS11330 and AYR62_RS13515) or (AYR62_RS05745 and AYR62_RS15135).
- H2O + 2-Acyl-sn-glycero-3-phosphoethanolamine tetradecanoyl <=> H+ + Glycerophosphoethanolamine + Myristic acid in the cytosol. Lysophospholipase L2 (2-acylglycerophosphoethanolamine, n-C14:0) (EC 3.1.1.5), encoded by (AYR62_RS11330 and AYR62_RS13515) or (AYR62_RS05745 and AYR62_RS15135).
- H2O + 2-Acyl-sn-glycero-3-phosphoethanolamine (n-C18:0) <=> H+ + Glycerophosphoethanolamine + ocdca in the cytosol. Lysophospholipase L2 (2-acylglycerophosphoethanolamine, n-C18:0) (EC 3.1.1.5), encoded by (AYR62_RS11330 and AYR62_RS13515) or (AYR62_RS05745 and AYR62_RS15135).
- H2O + 1-Acyl-sn-glycero-3-phosphoethanolamine tetradecanoyl <=> H+ + Glycerophosphoethanolamine + Myristic acid in the cytosol. Lysophospholipase L1 (2-acylglycerophosphoethanolamine, n-C14:0) (periplasm) (EC 3.1.1.5), encoded by (AYR62_RS11330 and AYR62_RS13515) or (AYR62_RS05745 and AYR62_RS15135).
- H2O + 1-Acyl-sn-glycero-3-phosphoethanolamine hexadecanoyl <=> H+ + Palmitate + Glycerophosphoethanolamine in the cytosol. Lysophospholipase L1 (2-acylglycerophosphoethanolamine, n-C16:0) (periplasm) (EC 3.1.1.5), encoded by (AYR62_RS11330 and AYR62_RS13515) or (AYR62_RS05745 and AYR62_RS15135).
- H2O + 1-Acyl-sn-glycero-3-phosphoglycerol hexadecanoyl <=> H+ + Palmitate + Glycerophosphoglycerol in the cytosol. Lysophospholipase L1 (2-acylglycerophosphoglycerol, n-C16:0) (periplasm) (EC 3.1.1.5), encoded by (AYR62_RS11330 and AYR62_RS13515) or (AYR62_RS05745 and AYR62_RS15135).
- H2O + 2-Acyl-sn-glycero-3-phosphoglycerol hexadecanoyl <=> H+ + Palmitate + Glycerophosphoglycerol in the cytosol. Lysophospholipase L2 (2-acylglycerophosphoglycerol, n-C16:0) (EC 3.1.1.5), encoded by (AYR62_RS11330 and AYR62_RS13515) or (AYR62_RS05745 and AYR62_RS15135).
- H2O + 1-Acyl-sn-glycero-3-phosphoglycerol octadecanoyl <=> H+ + ocdca + Glycerophosphoglycerol in the cytosol. Lysophospholipase L1 (2-acylglycerophosphoglycerol, n-C18:0) (periplasm) (EC 3.1.1.5), encoded by (AYR62_RS11330 and AYR62_RS13515) or (AYR62_RS05745 and AYR62_RS15135).
- H2O + 2-Acyl-sn-glycero-3-phosphoglycerol octadecanoyl <=> H+ + ocdca + Glycerophosphoglycerol in the cytosol. Lysophospholipase L2 (2-acylglycerophosphoglycerol, n-C18:0) (EC 3.1.1.5), encoded by (AYR62_RS11330 and AYR62_RS13515) or (AYR62_RS05745 and AYR62_RS15135).
- H+ + ocdca + 2-Acyl-sn-glycero-3-phosphoglycerol octadecanoyl => H2O + Phosphatidylglycerol dioctadecanoyl in the cytosol. Phospholipase A1 (phosphatidylglycerol, n-C18:0) (periplasm) (EC 3.1.1.32), no gene assigned.
- 3 H+ + ocdca + L-2-Lysophosphatidylethanolamine => H2O + phosphatidylethanolamine dioctadecanoyl in the cytosol. Phospholipase A2 (phosphatidylethanolamine, n-C18:0) (periplasm) (EC 3.1.1.4), no gene assigned.
- H2O + 1-Acyl-sn-glycero-3-phosphoglycerol tetradec-7-enoyl <=> H+ + Glycerophosphoglycerol + tetradecenoate in the cytosol. Lysophospholipase L1 (2-acylglycerophosphoglycerol, n-C14:1) (periplasm) (EC 3.1.1.5), encoded by (AYR62_RS11330 and AYR62_RS13515) or (AYR62_RS05745 and AYR62_RS15135).
- H2O + 2-Acyl-sn-glycero-3-phosphoglycerol tetradecanoyl <=> H+ + Glycerophosphoglycerol + Myristic acid in the cytosol. Lysophospholipase L2 (2-acylglycerophosphoglycerol, n-C14:0) (EC 3.1.1.5), encoded by (AYR62_RS11330 and AYR62_RS13515) or (AYR62_RS05745 and AYR62_RS15135).
- H2O + 2-Acyl-sn-glycero-3-phosphoglycerol octadec-11-enoyl <=> H+ + Glycerophosphoglycerol + octadecenoate in the cytosol. Lysophospholipase L2 (2-acylglycerophosphoglycerol, n-C18:1) (EC 3.1.1.5), encoded by (AYR62_RS11330 and AYR62_RS13515) or (AYR62_RS05745 and AYR62_RS15135).
- H2O + 1-Acyl-sn-glycero-3-phosphoglycerol dodecanoyl <=> H+ + ddca + Glycerophosphoglycerol in the cytosol. Lysophospholipase L1 (2-acylglycerophosphoglycerol, n-C12:0) (periplasm) (EC 3.1.1.5), encoded by (AYR62_RS11330 and AYR62_RS13515) or (AYR62_RS05745 and AYR62_RS15135).
- H2O + 1-Acyl-sn-glycero-3-phosphoglycerol tetradecanoyl <=> H+ + Glycerophosphoglycerol + Myristic acid in the cytosol. Lysophospholipase L1 (2-acylglycerophosphoglycerol, n-C14:0) (periplasm) (EC 3.1.1.5), encoded by (AYR62_RS11330 and AYR62_RS13515) or (AYR62_RS05745 and AYR62_RS15135).
- H2O + 1-Acyl-sn-glycero-3-phosphoglycerol octadec-11-enoyl <=> H+ + Glycerophosphoglycerol + octadecenoate in the cytosol. Lysophospholipase L1 (2-acylglycerophosphoglycerol, n-C18:1) (periplasm) (EC 3.1.1.5), encoded by (AYR62_RS11330 and AYR62_RS13515) or (AYR62_RS05745 and AYR62_RS15135).
- H2O + 2-Acyl-sn-glycero-3-phosphoglycerol hexadec-9-enoyl <=> H+ + Glycerophosphoglycerol + hexadecenoate in the cytosol. Lysophospholipase L2 (2-acylglycerophosphoglycerol, n-C16:1) (EC 3.1.1.5), encoded by (AYR62_RS11330 and AYR62_RS13515) or (AYR62_RS05745 and AYR62_RS15135).
- H2O + 2-Acyl-sn-glycero-3-phosphoethanolamine hexadec-9-enoyl <=> H+ + Glycerophosphoethanolamine + hexadecenoate in the cytosol. Lysophospholipase L2 (2-acylglycerophosphoethanolamine, n-C16:1) (EC 3.1.1.5), encoded by (AYR62_RS11330 and AYR62_RS13515) or (AYR62_RS05745 and AYR62_RS15135).
- H2O + 1-Acyl-sn-glycero-3-phosphoethanolamine tetradec-7-enoyl <=> H+ + Glycerophosphoethanolamine + tetradecenoate in the cytosol. Lysophospholipase L1 (2-acylglycerophosphoethanolamine, n-C14:1) (periplasm) (EC 3.1.1.5), encoded by (AYR62_RS11330 and AYR62_RS13515) or (AYR62_RS05745 and AYR62_RS15135).
- H+ + Tetradecenoyl-ACP + 1-tetradec-7-enoyl-sn-glycerol 3-phosphate => ACP + 1,2-ditetradec-7-enoyl-sn-glycerol 3-phosphate in the cytosol. 1-tetradec-7-enoyl-sn-glycerol 3-phosphate O-acyltransferase (n-C14:1) (EC 2.3.1.51), encoded by AYR62_RS06190 and AYR62_RS04905.
- ATP + 1,2-Diacyl-sn-glycerol ditetradec-7-enoyl <=> ADP + 1,2-ditetradec-7-enoyl-sn-glycerol 3-phosphate in the cytosol. diacylglycerol kinase (n-C14:1) (EC 2.7.1.107), encoded by AYR62_RS05245.
- CTP + 1,2-ditetradec-7-enoyl-sn-glycerol 3-phosphate <=> PPi + H+ + CDP-1,2-ditetradec-7-enoylglycerol in the cytosol. CDP-diacylglycerol synthetase (n-C14:1) (EC 2.7.7.41), encoded by AYR62_RS04960.
- Aminoethanol <=> NH3 + Acetaldehyde in the cytosol. ethanolamine ammonia-lyase (acetaldehyde-forming) (EC 4.3.1.7), encoded by AYR62_RS01775 or AYR62_RS01780. KEGG R00749.
- 2 H+ + Octadecanoyl-ACP + 1-octadecanoyl-sn-glycerol 3-phosphate => ACP + 1,2-dioctadecanoyl-sn-glycerol 3-phosphate in the cytosol. 1-octadecanoyl-sn-glycerol 3-phosphate O-acyltransferase (n-C18:0) (EC 2.3.1.51), encoded by AYR62_RS06190 and AYR62_RS04905.
- CTP + 1,2-dioctadecanoyl-sn-glycerol 3-phosphate <=> PPi + H+ + CDP-1,2-dioctadecanoylglycerol in the cytosol. CDP-diacylglycerol synthetase (n-C18:0) (EC 2.7.7.41), encoded by AYR62_RS04960.
- ATP + 1,2-Diacyl-sn-glycerol dioctadecanoyl <=> ADP + 1,2-dioctadecanoyl-sn-glycerol 3-phosphate in the cytosol. diacylglycerol kinase (n-C18:0) (EC 2.7.1.107), encoded by AYR62_RS05245.
- H2O + Glycerophosphocholine => H+ + Glycerol-3-phosphate + Choline in the cytosol. sn-Glycero-3-phosphocholine glycerophosphohydrolase (EC 3.1.4.2, 3.1.4.46), encoded by AYR62_RS03185 and AYR62_RS00235 and AYR62_RS03935. KEGG R01030.
- H2O + 2-Acyl-sn-glycero-3-phosphoglycerol tetradec-7-enoyl => H+ + Glycerophosphoglycerol + tetradecenoate in the cytosol. Lysophospholipase L2 (2-acylglycerophosphoglycerol, n-C14:1) (EC 3.1.1.5), encoded by (AYR62_RS11330 and AYR62_RS13515) or (AYR62_RS05745 and AYR62_RS15135).
- H2O + 2-Acyl-sn-glycero-3-phosphoethanolamine tetradec-7-enoyl => H+ + Glycerophosphoethanolamine + tetradecenoate in the cytosol. Lysophospholipase L2 (2-acylglycerophosphoethanolamine, n-C14:1) (EC 3.1.1.5), encoded by (AYR62_RS11330 and AYR62_RS13515) or (AYR62_RS05745 and AYR62_RS15135).
- H2O + H+ + L-2-Lysophosphatidylethanolamine => Glycerophosphoethanolamine + ocdca in the cytosol. Lysophospholipase L1 (2-acylglycerophosphoethanolamine, n-C18:0) (periplasm) (EC 3.1.1.5), encoded by (AYR62_RS11330 and AYR62_RS13515) or (AYR62_RS05745 and AYR62_RS15135).
- H2O + 2-tetradec-7-enoyl-sn-glycerol 3-phosphate => 2 H+ + Glycerol-3-phosphate + tetradecenoate in the cytosol. Lysophospholipase L2 (2-acylglycerophosphotidate, n-C14:1) (EC 3.1.1.5), encoded by (AYR62_RS11330 and AYR62_RS13515) or (AYR62_RS05745 and AYR62_RS15135).

Subsystem: Glycerophospholipid metabolism